One subsystem of The Consensus Genome-Scale Metabolic Model of Yeast (SysBioChalmers/overflow), a genome-scale metabolic model of Saccharomyces cerevisiae S288C: 14 reactions and 7 genes.

1. aldehyde dehydrogenase (tryptophol, NAD), EC 1.1.1.-, 1.1.1.1, 1.1.1.284
   0.00635345 prot_P38113 + H+ + indol-3-ylacetaldehyde + NADH => NAD + tryptophol  (cytoplasm)
   Genes: ADH5
   Evidence: PMID 12702265

2. aldehyde dehydrogenase (tryptophol, NAD), EC 1.1.1.-, 1.1.1.1, 1.1.1.284
   0.00692622 prot_P32771 + H+ + indol-3-ylacetaldehyde + NADH => NAD + tryptophol  (cytoplasm)
   Genes: SFA1
   Evidence: PMID 12702265

3. aldehyde dehydrogenase (tryptophol, NAD), EC 1.1.1.-, 1.1.1.1, 1.1.1.284
   0.0113731 prot_P00330 + H+ + indol-3-ylacetaldehyde + NADH => NAD + tryptophol  (cytoplasm)
   Genes: ADH1
   Evidence: PMID 12702265

4. aldehyde dehydrogenase (tryptophol, NAD), EC 1.1.1.1
   0.0126981 prot_P10127 [cytoplasm] + H+ [mitochondrion] + indol-3-ylacetaldehyde [mitochondrion] + NADH [mitochondrion] => NAD [mitochondrion] + tryptophol [mitochondrion]
   Genes: ADH4
   Evidence: PMID 12499363

5. aldehyde dehydrogenase (tryptophol, NAD), EC 1.1.1.1
   0.00681281 prot_P07246 [cytoplasm] + H+ [mitochondrion] + indol-3-ylacetaldehyde [mitochondrion] + NADH [mitochondrion] => NAD [mitochondrion] + tryptophol [mitochondrion]
   Genes: ADH3
   Evidence: PMID 12499363

6. formaldehyde dehydrogenase, EC 1.1.1.-, 1.1.1.1, 1.1.1.284
   8.90668 prot_P32771 + formaldehyde + glutathione + NAD => H+ + NADH + S-formylglutathione  (cytoplasm)
   Genes: SFA1

7. tyrosine transaminase, EC 2.6.1.1
   0.0190954 prot_P23542 [cytoplasm] + 3-(4-hydroxyphenyl)pyruvate [peroxisome] + L-glutamate [peroxisome] => 2-oxoglutarate [peroxisome] + L-tyrosine [peroxisome]
   Genes: AAT2

8. acid phosphatase / phosphotransferase
   1.01397 prot_standard + H2O + O(4)-phospho-L-tyrosine => L-tyrosine + phosphate  (cytoplasm)
   Note: added after the Biolog update (PR #149); rhea:30863;O(4)-phospho-L-tyrosine_P Source

9. tyrosine transaminase (reversible), EC 2.6.1.39, 2.6.1.57
   0.03121 prot_P53090 + 2-oxoglutarate + L-tyrosine => 3-(4-hydroxyphenyl)pyruvate + L-glutamate  (cytoplasm)
   Genes: ARO8
   Evidence: PMID 9491082, 9491083

10. tyrosine transaminase, EC 2.6.1.39, 2.6.1.57
   0.0130042 prot_P53090 + 3-(4-hydroxyphenyl)pyruvate + L-glutamate => 2-oxoglutarate + L-tyrosine  (cytoplasm)
   Genes: ARO8
   Evidence: PMID 9491082, 9491083

11. 4-Hydroxyphenylpyruvate:oxygen oxidoreductase (hydroxylating,decarboxylating), EC 1.13.11.27
   1.01397 prot_standard + 3-(4-hydroxyphenyl)pyruvate + oxygen => carbon dioxide + homogentisate  (cytoplasm)
   Note: added after the Biolog update (PR #149); rhea:16189;L-tyrosine_N Source

12. Homogentisate:oxygen 1,2-oxidoreductase (decyclizing), EC 1.13.11.5
   1.01397 prot_standard + oxygen + homogentisate => H+ + 4-maleylacetoacetate  (cytoplasm)
   Note: added after the Biolog update (PR #149); rhea:15449;L-tyrosine_N Source

13. 4-Maleylacetoacetate cis-trans-isomerase, EC 5.2.1.2
   1.01397 prot_standard + 4-maleylacetoacetate => 4-fumarylacetoacetate  (cytoplasm)
   Note: added after the Biolog update (PR #149); rhea:14817;L-tyrosine_N Source

14. 4-fumarylacetoacetate fumarylhydrolase, EC 3.7.1.2
   1.01397 prot_standard + H2O + 4-fumarylacetoacetate => fumarate + H+ + acetoacetate  (cytoplasm)
   Note: added after the Biolog update (PR #149); rhea:10244;L-tyrosine_N Source

Subsystem: Tyrosine metabolism